119856.8 (emmamglass/Bacterial_Pathogens_GENRE_Database): Ascorbate and aldarate metabolism
Organism: Francisella tularensis subsp. tularensis
3 reactions and 3 genes.
The model file names no subsystems; reactions are grouped by the subsystem or pathway that their identifiers have in BiGG, VMH, KEGG or MetaCyc, so a group may be only a fragment of its pathway.
The model names genes by KEGG entries, such as ftd:AS84_1566. These are probably homologs, not this organism's own genes.

1. D-Glucuronolactone:NAD+ oxidoreductase (rxn02122_c), EC 1.2.1.3
   Glucurone + 2 H2O + NAD <-> D-Glucarate + NADH + 3 H+  (cytosol)
   Genes: ftd:AS84_1566

2. L-Gulono-1,4-lactone lactonohydrolase (rxn32924_c), EC 3.1.1.17, 3.1.1.25
   L-Gulonolactone + H2O <-> Gulonate + H+  (cytosol)
   Genes: gmr:GmarT_39380

3. L-ascorbate 6-phosphate lactonase (rxn07492_c), EC 3.1.1.-
   L-Ascorbate 6-phosphate + H2O <-> 3-keto-L-gulonate-6-phosphate  (cytosol)
   Genes: saci:Sinac_5692